# Tyrosine metabolism - Thalassolituus oleivorans R6-15
KEGG pathway tor00350
Organism: Thalassolituus oleivorans R6-15 (Prokaryotes > Bacteria > other Gammaproteobacteria > Thalassolituus)
Derived from the reference map by orthology, which does not show that the pathway is active here.
Class: Metabolism > Amino acid metabolism

Reactions:
L-Tyrosine <=> 3-(4-Hydroxyphenyl)pyruvate. L-Tyrosine + 2-Oxoglutarate <=> 3-(4-Hydroxyphenyl)pyruvate + L-Glutamate (R00734, EC 2.6.1.1, 2.6.1.9). Catalysed by aspartate aminotransferase: R615_06415; histidinol-phosphate aminotransferase: R615_02190, R615_06240.
Succinate semialdehyde => Succinate. Succinate semialdehyde + NAD+ + H2O <=> Succinate + NADH + H+ (R00713, EC 1.2.1.16). Catalysed by succinate-semialdehyde dehydrogenase / glutarate-semialdehyde dehydrogenase: R615_09915.
Succinate semialdehyde => Succinate. Succinate semialdehyde + NADP+ + H2O <=> Succinate + NADPH + H+ (R00714, EC 1.2.1.16, 1.2.1.79). Catalysed by succinate-semialdehyde dehydrogenase / glutarate-semialdehyde dehydrogenase: R615_09915.
3,4-Dihydroxyphenylethyleneglycol <=> 3,4-Dihydroxymandelaldehyde. 3,4-Dihydroxyphenylethyleneglycol + NAD+ <=> 3,4-Dihydroxymandelaldehyde + NADH + H+ (R04880, EC 1.1.1.1). Catalysed by S-(hydroxymethyl)glutathione dehydrogenase / alcohol dehydrogenase: R615_02545.
